A KEGG organism pathway
Organism: Geobacter sp. FeAm09 (Prokaryotes > Bacteria > Thermodesulfobacteriota > Geobacter)
Genes are placed on KEGG's reference pathway by orthology. The organism may not use every step.

Reaction sequence 1:
Step 1: IMP => Xanthosine 5'-phosphate. IMP + NAD+ + H2O <=> Xanthosine 5'-phosphate + NADH + H+ (R01130, EC 1.1.1.205). Catalysed by IMP dehydrogenase: guaB (FO488_09650).
Step 2: Xanthosine 5'-phosphate => GMP. ATP + Xanthosine 5'-phosphate + Ammonia <=> AMP + Diphosphate + GMP (R01230, EC 6.3.5.2). Catalysed by GMP synthase (glutamine-hydrolysing): guaA (FO488_09645). Alternatively: ATP + Xanthosine 5'-phosphate + L-Glutamine + H2O <=> AMP + Diphosphate + GMP + L-Glutamate (R01231, EC 6.3.5.2). Catalysed by GMP synthase (glutamine-hydrolysing): guaA.
Step 3: GMP <=> GDP. ATP + GMP <=> ADP + GDP (R00332, EC 2.7.4.8). Catalysed by guanylate kinase: FO488_11845.
Step 4: GDP <=> GTP. ATP + GDP <=> ADP + GTP (R00330, EC 2.7.4.6). Catalysed by nucleoside-diphosphate kinase: FO488_01400.

Reaction sequence 2:
Step 1: UMP <=> UDP. ATP + UMP <=> ADP + UDP (R00158, EC 2.7.4.22). Catalysed by uridylate kinase: FO488_13565.
Step 2: UDP <=> UTP. ATP + UDP <=> ADP + UTP (R00156, EC 2.7.4.6). Catalysed by nucleoside-diphosphate kinase: FO488_01400.
Step 3: UTP => CTP. ATP + UTP + Ammonia <=> ADP + Orthophosphate + CTP (R00571, EC 6.3.4.2). Catalysed by CTP synthase: FO488_07310. Alternatively: ATP + UTP + L-Glutamine + H2O <=> ADP + Orthophosphate + CTP + L-Glutamate (R00573, EC 6.3.4.2). Catalysed by CTP synthase: FO488_07310.
Step 4: CTP <=> CDP. ATP + CDP <=> ADP + CTP (R00570, EC 2.7.4.6). Catalysed by nucleoside-diphosphate kinase: FO488_01400.

Reaction sequence 3:
Step 1: IMP => N6-(1,2-Dicarboxyethyl)-AMP. GTP + IMP + L-Aspartate <=> GDP + Orthophosphate + N6-(1,2-Dicarboxyethyl)-AMP (R01135, EC 6.3.4.4). Catalysed by adenylosuccinate synthase: FO488_16520.
Step 2: N6-(1,2-Dicarboxyethyl)-AMP => AMP. N6-(1,2-Dicarboxyethyl)-AMP <=> Fumarate + AMP (R01083, EC 4.3.2.2). Catalysed by adenylosuccinate lyase: FO488_10610.
Step 3: AMP <=> ADP. ATP + AMP <=> 2 ADP (R00127, EC 2.7.4.3). Catalysed by adenylate kinase: FO488_07100.
Step 4: ADP <=> ATP. ATP + NDP <=> ADP + Nucleoside triphosphate (R00331, EC 2.7.4.6). Catalysed by nucleoside-diphosphate kinase: FO488_01400.

Reaction sequence 4:
Step 1: ADP => dADP. dADP + Thioredoxin disulfide + H2O <=> Thioredoxin + ADP (R02017, EC 1.17.4.1). Catalysed by ribonucleoside-diphosphate reductase alpha chain: FO488_09435.
Step 2: dADP <=> dATP. ATP + dADP <=> ADP + dATP (R01137, EC 2.7.4.6). Catalysed by nucleoside-diphosphate kinase: FO488_01400.
Step 3: New starting compound: GDP => dGDP. dGDP + Thioredoxin disulfide + H2O <=> GDP + Thioredoxin (R02019, EC 1.17.4.1). Catalysed by ribonucleoside-diphosphate reductase alpha chain: FO488_09435.
Step 4: dGDP <=> dGTP. ATP + dGDP <=> ADP + dGTP (R01857, EC 2.7.4.6). Catalysed by nucleoside-diphosphate kinase: FO488_01400.
Step 5: New starting compound: CDP => dCDP. dCDP + Thioredoxin disulfide + H2O <=> Thioredoxin + CDP (R02024, EC 1.17.4.1). Catalysed by ribonucleoside-diphosphate reductase alpha chain: FO488_09435.
Step 6: dCDP <=> dCTP. ATP + dCDP <=> ADP + dCTP (R02326, EC 2.7.4.6). Catalysed by nucleoside-diphosphate kinase: FO488_01400.
Step 7: New starting compound: UDP <=> dUDP. dUDP + Thioredoxin disulfide + H2O <=> Thioredoxin + UDP (R02018, EC 1.17.4.1). Catalysed by ribonucleoside-diphosphate reductase alpha chain: FO488_09435.
Step 8: dUDP <=> dUTP. ATP + dUDP <=> ADP + dUTP (R02331, EC 2.7.4.6). Catalysed by nucleoside-diphosphate kinase: FO488_01400.

Reaction sequence 5:
Step 1: UDP <=> dUDP. Reaction R02018 (FO488_09435), as in step 7 of reaction sequence 4.
Step 2: dUDP <=> dUTP. Reaction R02331 (FO488_01400), as in step 8 of reaction sequence 4.
Step 3: dUTP => dUMP. dUTP + H2O <=> dUMP + Diphosphate (R02100, EC 3.6.1.23). Catalysed by dUTP diphosphatase: FO488_08245.
Step 4: dUMP => dTMP. 5,10-Methylenetetrahydrofolate + dUMP + NADPH + H+ <=> Tetrahydrofolate + dTMP + NADP+ (R06613, EC 2.1.1.148). Catalysed by thymidylate synthase (FAD): FO488_03905.
Step 5: dTMP => dTDP. ATP + dTMP <=> ADP + dTDP (R02094, EC 2.7.4.9). Catalysed by dTMP kinase: FO488_09685.
Step 6: dTDP <=> dTTP. ATP + dTDP <=> ADP + dTTP (R02093, EC 2.7.4.6). Catalysed by nucleoside-diphosphate kinase: FO488_01400.

Reaction sequence 6 (genes listed for only part of it):
Step 1: AMP => IMP. Reaction R00181. No gene is listed for this step.
Step 2: IMP => Inosine. IMP + H2O <=> Inosine + Orthophosphate (R01126, EC 3.1.3.5, 3.1.3.-). Catalysed by 5'/3'-nucleotidase: surE (FO488_05980); GMP/IMP 5'-nucleotidase: FO488_08225.
Step 3: From the substrate of step 1: AMP => Adenosine. AMP + H2O <=> Adenosine + Orthophosphate (R00183, EC 3.1.3.5). Catalysed by 5'/3'-nucleotidase: surE.
Step 4: Adenosine => Inosine. Adenosine + H2O <=> Inosine + Ammonia (R01560, EC 3.5.4.4). Catalysed by purine-nucleoside/S-methyl-5'-thioadenosine phosphorylase / adenosine deaminase: pgeF (FO488_00100).
Step 5: Inosine <=> Hypoxanthine. Inosine + Orthophosphate <=> Hypoxanthine + alpha-D-Ribose 1-phosphate (R01863, EC 2.4.2.1). Catalysed by purine-nucleoside/S-methyl-5'-thioadenosine phosphorylase / adenosine deaminase: pgeF; purine/pyrimidine-nucleoside phosphorylase: FO488_01745.
Step 6: Hypoxanthine => Xanthine. Reaction R01768 or R01769. No gene is listed for this step.
Step 7: Xanthine => Urate. Reaction R02103 or R02107. No gene is listed for this step.

Reaction sequence 7 (genes listed for only part of it):
Step 1: GMP => Guanosine. GMP + H2O <=> Guanosine + Orthophosphate (R01227, EC 3.1.3.5, 3.1.3.-). Catalysed by 5'/3'-nucleotidase: surE; GMP/IMP 5'-nucleotidase: FO488_08225.
Step 2: Guanosine <=> Guanine. Guanosine + Orthophosphate <=> Guanine + alpha-D-Ribose 1-phosphate (R02147, EC 2.4.2.1). Catalysed by purine-nucleoside/S-methyl-5'-thioadenosine phosphorylase / adenosine deaminase: pgeF; purine/pyrimidine-nucleoside phosphorylase: FO488_01745.
Step 3: Guanine => Xanthine. Reaction R01676. No gene is listed for this step.
Step 4: Xanthine => Urate. Reaction R02103 or R02107. No gene is listed for this step.

Further reactions:
Adenine <=> AMP. AMP + Diphosphate <=> Adenine + 5-Phospho-alpha-D-ribose 1-diphosphate (R00190, EC 2.4.2.7). Catalysed by adenine phosphoribosyltransferase: FO488_05965.
Adenine => Hypoxanthine. Adenine + H2O <=> Hypoxanthine + Ammonia (R01244, EC 3.5.4.2). Catalysed by adenine deaminase: FO488_05120.
Hypoxanthine => IMP. IMP + Diphosphate <=> Hypoxanthine + 5-Phospho-alpha-D-ribose 1-diphosphate (R01132, EC 2.4.2.8). Catalysed by hypoxanthine phosphoribosyltransferase: FO488_02890.
dGTP => Deoxyguanosine. dGTP + H2O <=> Deoxyguanosine + Triphosphate (R01856, EC 3.1.5.1). Catalysed by dGTPase: FO488_07470.
dGMP => Deoxyguanosine. dGMP + H2O <=> Deoxyguanosine + Orthophosphate (R01968, EC 3.1.3.5, 3.1.3.89). Catalysed by 5'/3'-nucleotidase: surE; 5'-deoxynucleotidase: FO488_07475.
Guanine => GMP. GMP + Diphosphate <=> Guanine + 5-Phospho-alpha-D-ribose 1-diphosphate (R01229, EC 2.4.2.8). Catalysed by hypoxanthine phosphoribosyltransferase: FO488_02890.
dGMP <=> dGDP. ATP + dGMP <=> ADP + dGDP (R02090, EC 2.7.4.8). Catalysed by guanylate kinase: FO488_11845.
Uracil => UMP. UMP + Diphosphate <=> Uracil + 5-Phospho-alpha-D-ribose 1-diphosphate (R00966, EC 2.4.2.9). Catalysed by uracil phosphoribosyltransferase: FO488_01750; pyrimidine operon attenuation protein / uracil phosphoribosyltransferase: pyrR (FO488_09290).
UMP => Uridine. UMP + H2O <=> Uridine + Orthophosphate (R00963, EC 3.1.3.5). Catalysed by 5'/3'-nucleotidase: surE.
Uridine <=> Uracil. Uridine + Orthophosphate <=> Uracil + alpha-D-Ribose 1-phosphate (R01876, EC 2.4.2.2). Catalysed by purine/pyrimidine-nucleoside phosphorylase: FO488_01745.
CMP => Cytidine. CMP + H2O <=> Cytidine + Orthophosphate (R00511, EC 3.1.3.5). Catalysed by 5'/3'-nucleotidase: surE.
CMP <=> CDP. ATP + CMP <=> ADP + CDP (R00512, EC 2.7.4.25). Catalysed by CMP/dCMP kinase: FO488_11350.
Cytidine <=> Cytosine. Cytidine + Orthophosphate <=> Cytosine + alpha-D-Ribose 1-phosphate (R02296, EC 2.4.2.2). Catalysed by purine/pyrimidine-nucleoside phosphorylase: FO488_01745.
dCMP => dUMP. dCMP + H2O <=> dUMP + Ammonia (R01663, EC 3.5.4.12). Catalysed by dCMP deaminase: FO488_06885.
dUMP => dUDP. ATP + dUMP <=> ADP + dUDP (R02098, EC 2.7.4.9). Catalysed by dTMP kinase: FO488_09685.
dUMP => Deoxyuridine. dUMP + H2O <=> Deoxyuridine + Orthophosphate (R02102, EC 3.1.3.5, 3.1.3.89). Catalysed by 5'/3'-nucleotidase: surE; 5'-deoxynucleotidase: FO488_07475.
dCMP => Deoxycytidine. dCMP + H2O <=> Deoxycytidine + Orthophosphate (R01664, EC 3.1.3.5, 3.1.3.89). Catalysed by 5'/3'-nucleotidase: surE; 5'-deoxynucleotidase: FO488_07475.
dCMP <=> dCDP. ATP + dCMP <=> ADP + dCDP (R01665, EC 2.7.4.25). Catalysed by CMP/dCMP kinase: FO488_11350.
dTMP => Thymidine. dTMP + H2O <=> Thymidine + Orthophosphate (R01569, EC 3.1.3.5, 3.1.3.89). Catalysed by 5'/3'-nucleotidase: surE; 5'-deoxynucleotidase: FO488_07475.
Thymidine <=> Thymine. Thymidine + Orthophosphate <=> Thymine + 2-Deoxy-D-ribose 1-phosphate (R01570, EC 2.4.2.2). Catalysed by purine/pyrimidine-nucleoside phosphorylase: FO488_01745.
dTTP => dTMP. dTTP + H2O <=> dTMP + Diphosphate (R11323, EC 3.6.1.9, 3.6.1.-). Catalysed by nucleoside triphosphate diphosphatase: mazG (FO488_09915); nucleoside triphosphate pyrophosphatase: FO488_01445.
Adenosine <=> Adenine. Adenosine + Orthophosphate <=> Adenine + alpha-D-Ribose 1-phosphate (R01561, EC 2.4.2.1). Catalysed by purine-nucleoside/S-methyl-5'-thioadenosine phosphorylase / adenosine deaminase: pgeF; purine/pyrimidine-nucleoside phosphorylase: FO488_01745.
Xanthine => Xanthosine 5'-phosphate. Xanthosine 5'-phosphate + Diphosphate <=> Xanthine + 5-Phospho-alpha-D-ribose 1-diphosphate (R02142, EC 2.4.2.8). Catalysed by hypoxanthine phosphoribosyltransferase: FO488_02890.
Xanthosine 5'-phosphate => Xanthosine. Xanthosine 5'-phosphate + H2O <=> Xanthosine + Orthophosphate (R02719, EC 3.1.3.5). Catalysed by 5'/3'-nucleotidase: surE.
Xanthosine <=> Xanthine. Xanthosine + Orthophosphate <=> Xanthine + alpha-D-Ribose 1-phosphate (R02297, EC 2.4.2.1). Catalysed by purine/pyrimidine-nucleoside phosphorylase: FO488_01745.
ATP => AMP. ATP + H2O <=> AMP + Diphosphate (R00087, EC 3.6.1.9). Catalysed by nucleoside triphosphate diphosphatase: mazG.
GTP => GMP. GTP + H2O <=> GMP + Diphosphate (R00426, EC 3.6.1.9). Catalysed by nucleoside triphosphate diphosphatase: mazG.
UTP => UMP. UTP + H2O <=> UMP + Diphosphate (R00662, EC 3.6.1.9, 3.6.1.-). Catalysed by nucleoside triphosphate diphosphatase: mazG; nucleoside triphosphate pyrophosphatase: FO488_01445.
CTP => CMP. CTP + H2O <=> CMP + Diphosphate (R00515, EC 3.6.1.9, 3.6.1.-). Catalysed by nucleoside triphosphate diphosphatase: mazG; nucleoside triphosphate pyrophosphatase: FO488_01445.
XTP => Xanthosine 5'-phosphate. XTP + H2O <=> Xanthosine 5'-phosphate + Diphosphate (R02720, EC 3.6.1.66). Catalysed by XTP/dITP diphosphohydrolase: FO488_11305.
dIDP <=> dITP. ATP + dIDP <=> ADP + dITP (R03530, EC 2.7.4.6). Catalysed by nucleoside-diphosphate kinase: FO488_01400.
dITP => 2'-Deoxyinosine 5'-phosphate. dITP + H2O <=> 2'-Deoxyinosine 5'-phosphate + Diphosphate (R03531, EC 3.6.1.66). Catalysed by XTP/dITP diphosphohydrolase: FO488_11305.
2'-Deoxyinosine 5'-phosphate => Deoxyinosine. 2'-Deoxyinosine 5'-phosphate + H2O <=> Deoxyinosine + Orthophosphate (R12958, EC 3.1.3.5, 3.1.3.89). Catalysed by 5'/3'-nucleotidase: surE; 5'-deoxynucleotidase: FO488_07475.
IDP <=> ITP. ATP + IDP <=> ADP + ITP (R00722, EC 2.7.4.6). Catalysed by nucleoside-diphosphate kinase: FO488_01400.
dAMP <=> dADP. ATP + dAMP <=> ADP + dADP (R01547, EC 2.7.4.3). Catalysed by adenylate kinase: FO488_07100.
dAMP => Deoxyadenosine. dAMP + H2O <=> Deoxyadenosine + Orthophosphate (R02088, EC 3.1.3.5, 3.1.3.89). Catalysed by 5'/3'-nucleotidase: surE; 5'-deoxynucleotidase: FO488_07475.

This pathway is Nucleotide metabolism - Geobacter sp. FeAm09.
KEGG pathway gef01232
Class: Pathway map

Modules complete in this genome:
Adenine ribonucleotide biosynthesis, IMP => ADP,ATP (M00049)
Guanine ribonucleotide biosynthesis, IMP => GDP,GTP (M00050)
Pyrimidine ribonucleotide biosynthesis, UMP => UDP/UTP,CDP/CTP (M00052)
